Metabolic pathways - Clostridium cellulosi (part 1 of 4)
KEGG pathway ccel01100
Organism: Clostridium cellulosi (Prokaryotes > Bacteria > Clostridia > unclassified Oscillospiraceae)
Derived from the reference map by orthology, which does not show that the pathway is active here.
Class: Pathway map

Fatty acid biosynthesis, elongation (module M00083, complete in this genome)
Step 1: Acetyl-[acyl-carrier protein] + Malonyl-[acyl-carrier protein] <=> Acetoacetyl-[acp]. Acetyl-[acyl-carrier protein] + Malonyl-[acyl-carrier protein] <=> Acetoacetyl-[acp] + CO2 + Acyl-carrier protein (R04355, EC 2.3.1.179). Catalysed by 3-oxoacyl-[acyl-carrier-protein] synthase II: fabF (CCDG5_1575).
Step 2: Acetoacetyl-[acp] <=> (3R)-3-Hydroxybutanoyl-[acyl-carrier protein]. (3R)-3-Hydroxybutanoyl-[acyl-carrier protein] + NADP+ <=> Acetoacetyl-[acp] + NADPH + H+ (R04533, EC 1.1.1.100). Catalysed by 3-oxoacyl-[acyl-carrier protein] reductase: fabG1 (CCDG5_0931), fabG3 (CCDG5_1574), CCDG5_1730.
Step 3: (3R)-3-Hydroxybutanoyl-[acyl-carrier protein] <=> But-2-enoyl-[acyl-carrier protein]. (3R)-3-Hydroxybutanoyl-[acyl-carrier protein] <=> But-2-enoyl-[acyl-carrier protein] + H2O (R04428, EC 4.2.1.59). Catalysed by 3-hydroxyacyl-[acyl-carrier-protein] dehydratase: CCDG5_1577.
Step 4: But-2-enoyl-[acyl-carrier protein] <=> Butyryl-[acp]. Butyryl-[acp] + NAD+ <=> But-2-enoyl-[acyl-carrier protein] + NADH + H+ (R04429, EC 1.3.1.9). Catalysed by enoyl-[acyl-carrier protein] reductase / trans-2-enoyl-CoA reductase (NAD+): CCDG5_1162.
Step 5: Butyryl-[acp] + Malonyl-[acyl-carrier protein] <=> 3-Oxohexanoyl-[acp]. Butyryl-[acp] + Malonyl-[acyl-carrier protein] <=> 3-Oxohexanoyl-[acp] + CO2 + Acyl-carrier protein (R04952, EC 2.3.1.179). Catalysed by 3-oxoacyl-[acyl-carrier-protein] synthase II: fabF.
Step 6: 3-Oxohexanoyl-[acp] <=> (3R)-3-Hydroxyhexanoyl-[acyl-carrier protein]. (3R)-3-Hydroxyhexanoyl-[acyl-carrier protein] + NADP+ <=> 3-Oxohexanoyl-[acp] + NADPH + H+ (R04953, EC 1.1.1.100). Catalysed by 3-oxoacyl-[acyl-carrier protein] reductase: fabG1, fabG3, CCDG5_1730.
Step 7: (3R)-3-Hydroxyhexanoyl-[acyl-carrier protein] <=> trans-Hex-2-enoyl-[acp]. (3R)-3-Hydroxyhexanoyl-[acyl-carrier protein] <=> trans-Hex-2-enoyl-[acp] + H2O (R04954, EC 4.2.1.59). Catalysed by 3-hydroxyacyl-[acyl-carrier-protein] dehydratase: CCDG5_1577.
Step 8: trans-Hex-2-enoyl-[acp] <=> Hexanoyl-[acp]. Hexanoyl-[acp] + NAD+ <=> trans-Hex-2-enoyl-[acp] + NADH + H+ (R04955, EC 1.3.1.9). Catalysed by enoyl-[acyl-carrier protein] reductase / trans-2-enoyl-CoA reductase (NAD+): CCDG5_1162.
Step 9: Hexanoyl-[acp] + Malonyl-[acyl-carrier protein] <=> 3-Oxooctanoyl-[acp]. Hexanoyl-[acp] + Malonyl-[acyl-carrier protein] <=> 3-Oxooctanoyl-[acp] + CO2 + Acyl-carrier protein (R04957, EC 2.3.1.179). Catalysed by 3-oxoacyl-[acyl-carrier-protein] synthase II: fabF.
Step 10: 3-Oxooctanoyl-[acp] <=> (3R)-3-Hydroxyoctanoyl-[acyl-carrier protein]. (3R)-3-Hydroxyoctanoyl-[acyl-carrier protein] + NADP+ <=> 3-Oxooctanoyl-[acp] + NADPH + H+ (R04536, EC 1.1.1.100). Catalysed by 3-oxoacyl-[acyl-carrier protein] reductase: fabG1, fabG3, CCDG5_1730.
Step 11: (3R)-3-Hydroxyoctanoyl-[acyl-carrier protein] <=> trans-Oct-2-enoyl-[acp]. (3R)-3-Hydroxyoctanoyl-[acyl-carrier protein] <=> trans-Oct-2-enoyl-[acp] + H2O (R04537, EC 4.2.1.59). Catalysed by 3-hydroxyacyl-[acyl-carrier-protein] dehydratase: CCDG5_1577.
Step 12: trans-Oct-2-enoyl-[acp] <=> Octanoyl-[acp]. Octanoyl-[acp] + NAD+ <=> trans-Oct-2-enoyl-[acp] + NADH + H+ (R04958, EC 1.3.1.9). Catalysed by enoyl-[acyl-carrier protein] reductase / trans-2-enoyl-CoA reductase (NAD+): CCDG5_1162.
Step 13: Octanoyl-[acp] + Malonyl-[acyl-carrier protein] <=> 3-Oxodecanoyl-[acp]. Octanoyl-[acp] + Malonyl-[acyl-carrier protein] <=> 3-Oxodecanoyl-[acp] + CO2 + Acyl-carrier protein (R04960, EC 2.3.1.179). Catalysed by 3-oxoacyl-[acyl-carrier-protein] synthase II: fabF.
Step 14: 3-Oxodecanoyl-[acp] <=> (3R)-3-Hydroxydecanoyl-[acyl-carrier protein]. (3R)-3-Hydroxydecanoyl-[acyl-carrier protein] + NADP+ <=> 3-Oxodecanoyl-[acp] + NADPH (R04534, EC 1.1.1.100). Catalysed by 3-oxoacyl-[acyl-carrier protein] reductase: fabG1, fabG3, CCDG5_1730.
Step 15: (3R)-3-Hydroxydecanoyl-[acyl-carrier protein] <=> trans-Dec-2-enoyl-[acp]. (3R)-3-Hydroxydecanoyl-[acyl-carrier protein] <=> trans-Dec-2-enoyl-[acp] + H2O (R04535, EC 4.2.1.59). Catalysed by 3-hydroxyacyl-[acyl-carrier-protein] dehydratase: CCDG5_1577.
Step 16: trans-Dec-2-enoyl-[acp] <=> Decanoyl-[acp]. Decanoyl-[acp] + NAD+ <=> trans-Dec-2-enoyl-[acp] + NADH + H+ (R04961, EC 1.3.1.9). Catalysed by enoyl-[acyl-carrier protein] reductase / trans-2-enoyl-CoA reductase (NAD+): CCDG5_1162.
Step 17: Decanoyl-[acp] + Malonyl-[acyl-carrier protein] <=> 3-Oxododecanoyl-[acp]. Decanoyl-[acp] + Malonyl-[acyl-carrier protein] <=> 3-Oxododecanoyl-[acp] + CO2 + Acyl-carrier protein (R04963, EC 2.3.1.179). Catalysed by 3-oxoacyl-[acyl-carrier-protein] synthase II: fabF.
Step 18: 3-Oxododecanoyl-[acp] <=> (3R)-3-Hydroxydodecanoyl-[acyl-carrier protein]. (3R)-3-Hydroxydodecanoyl-[acyl-carrier protein] + NADP+ <=> 3-Oxododecanoyl-[acp] + NADPH + H+ (R04964, EC 1.1.1.100). Catalysed by 3-oxoacyl-[acyl-carrier protein] reductase: fabG1, fabG3, CCDG5_1730.
Step 19: (3R)-3-Hydroxydodecanoyl-[acyl-carrier protein] <=> trans-Dodec-2-enoyl-[acp]. (3R)-3-Hydroxydodecanoyl-[acyl-carrier protein] <=> trans-Dodec-2-enoyl-[acp] + H2O (R04965, EC 4.2.1.59). Catalysed by 3-hydroxyacyl-[acyl-carrier-protein] dehydratase: CCDG5_1577.
Step 20: trans-Dodec-2-enoyl-[acp] <=> Dodecanoyl-[acyl-carrier protein]. Dodecanoyl-[acyl-carrier protein] + NAD+ <=> trans-Dodec-2-enoyl-[acp] + NADH + H+ (R04724, EC 1.3.1.9). Catalysed by enoyl-[acyl-carrier protein] reductase / trans-2-enoyl-CoA reductase (NAD+): CCDG5_1162.
Step 21: Dodecanoyl-[acyl-carrier protein] + Malonyl-[acyl-carrier protein] <=> 3-Oxotetradecanoyl-[acp]. Dodecanoyl-[acyl-carrier protein] + Malonyl-[acyl-carrier protein] <=> 3-Oxotetradecanoyl-[acp] + CO2 + Acyl-carrier protein (R04726, EC 2.3.1.179). Catalysed by 3-oxoacyl-[acyl-carrier-protein] synthase II: fabF.
Step 22: 3-Oxotetradecanoyl-[acp] <=> (3R)-3-Hydroxytetradecanoyl-[acyl-carrier protein]. (3R)-3-Hydroxytetradecanoyl-[acyl-carrier protein] + NADP+ <=> 3-Oxotetradecanoyl-[acp] + NADPH + H+ (R04566, EC 1.1.1.100). Catalysed by 3-oxoacyl-[acyl-carrier protein] reductase: fabG1, fabG3, CCDG5_1730.
Step 23: (3R)-3-Hydroxytetradecanoyl-[acyl-carrier protein] <=> trans-Tetradec-2-enoyl-[acp]. (3R)-3-Hydroxytetradecanoyl-[acyl-carrier protein] <=> trans-Tetradec-2-enoyl-[acp] + H2O (R04568, EC 4.2.1.59). Catalysed by 3-hydroxyacyl-[acyl-carrier-protein] dehydratase: CCDG5_1577.
Step 24: trans-Tetradec-2-enoyl-[acp] <=> Tetradecanoyl-[acp]. Tetradecanoyl-[acp] + NAD+ <=> trans-Tetradec-2-enoyl-[acp] + NADH + H+ (R04966, EC 1.3.1.9). Catalysed by enoyl-[acyl-carrier protein] reductase / trans-2-enoyl-CoA reductase (NAD+): CCDG5_1162.
Step 25: Tetradecanoyl-[acp] + Malonyl-[acyl-carrier protein] <=> 3-Oxohexadecanoyl-[acp]. Tetradecanoyl-[acp] + Malonyl-[acyl-carrier protein] <=> 3-Oxohexadecanoyl-[acp] + CO2 + Acyl-carrier protein (R04968, EC 2.3.1.179). Catalysed by 3-oxoacyl-[acyl-carrier-protein] synthase II: fabF.
Step 26: 3-Oxohexadecanoyl-[acp] <=> (3R)-3-Hydroxypalmitoyl-[acyl-carrier protein]. (3R)-3-Hydroxypalmitoyl-[acyl-carrier protein] + NADP+ <=> 3-Oxohexadecanoyl-[acp] + NADPH + H+ (R04543, EC 1.1.1.100). Catalysed by 3-oxoacyl-[acyl-carrier protein] reductase: fabG1, fabG3, CCDG5_1730.
Step 27: (3R)-3-Hydroxypalmitoyl-[acyl-carrier protein] <=> trans-Hexadec-2-enoyl-[acp]. (3R)-3-Hydroxypalmitoyl-[acyl-carrier protein] <=> trans-Hexadec-2-enoyl-[acp] + H2O (R04544, EC 4.2.1.59). Catalysed by 3-hydroxyacyl-[acyl-carrier-protein] dehydratase: CCDG5_1577.
Step 28: trans-Hexadec-2-enoyl-[acp] <=> Hexadecanoyl-[acp]. Hexadecanoyl-[acp] + NAD+ <=> trans-Hexadec-2-enoyl-[acp] + NADH + H+ (R04969, EC 1.3.1.9). Catalysed by enoyl-[acyl-carrier protein] reductase / trans-2-enoyl-CoA reductase (NAD+): CCDG5_1162.

Valine/isoleucine biosynthesis, pyruvate => valine / 2-oxobutanoate => isoleucine (module M00019, complete in this genome)
Step 1: Pyruvate <=> (S)-2-Acetolactate. (S)-2-Acetolactate + CO2 <=> 2 Pyruvate (R00226, EC 2.2.1.6). Catalysed by acetolactate synthase I/II/III large subunit: ilvB (CCDG5_1111); acetolactate synthase I/III small subunit: CCDG5_1119.
Step 2: (S)-2-Acetolactate <=> 3-Hydroxy-3-methyl-2-oxobutanoic acid (R05071, EC 1.1.1.86). Catalysed by ketol-acid reductoisomerase: ilvC (CCDG5_1118).
Step 3: 3-Hydroxy-3-methyl-2-oxobutanoic acid => (R)-2,3-Dihydroxy-3-methylbutanoate. (R)-2,3-Dihydroxy-3-methylbutanoate + NADP+ <=> 3-Hydroxy-3-methyl-2-oxobutanoic acid + NADPH + H+ (R04440, EC 1.1.1.86). Catalysed by ketol-acid reductoisomerase: ilvC.
  Alternative to steps 2-3: (S)-2-Acetolactate => (R)-2,3-Dihydroxy-3-methylbutanoate. (R)-2,3-Dihydroxy-3-methylbutanoate + NADP+ <=> (S)-2-Acetolactate + NADPH + H+ (R04439, EC 1.1.1.86). Catalysed by ketol-acid reductoisomerase: ilvC.
Step 4: (R)-2,3-Dihydroxy-3-methylbutanoate <=> 3-Methyl-2-oxobutanoic acid. (R)-2,3-Dihydroxy-3-methylbutanoate <=> 3-Methyl-2-oxobutanoic acid + H2O (R04441, EC 4.2.1.9). Catalysed by dihydroxy-acid dehydratase: ilvD (CCDG5_1112).
Step 5: 3-Methyl-2-oxobutanoic acid <=> L-Valine. L-Valine + 2-Oxoglutarate <=> 3-Methyl-2-oxobutanoic acid + L-Glutamate (R01214, EC 2.6.1.42). Catalysed by branched-chain amino acid aminotransferase: ilvE (CCDG5_0879).
Step 6: New starting compound: 2-Oxobutanoate <=> (S)-2-Aceto-2-hydroxybutanoate. Pyruvate + 2-Oxobutanoate <=> (S)-2-Aceto-2-hydroxybutanoate + CO2 (R08648, EC 2.2.1.6). Catalysed by acetolactate synthase I/II/III large subunit: ilvB; acetolactate synthase I/III small subunit: CCDG5_1119.
Step 7: (S)-2-Aceto-2-hydroxybutanoate <=> (R)-3-Hydroxy-3-methyl-2-oxopentanoate (R05069, EC 1.1.1.86). Catalysed by ketol-acid reductoisomerase: ilvC.
Step 8: (R)-3-Hydroxy-3-methyl-2-oxopentanoate => (R)-2,3-Dihydroxy-3-methylpentanoate. (R)-2,3-Dihydroxy-3-methylpentanoate + NADP+ <=> (R)-3-Hydroxy-3-methyl-2-oxopentanoate + NADPH + H+ (R05068, EC 1.1.1.86). Catalysed by ketol-acid reductoisomerase: ilvC.
Step 9: (R)-2,3-Dihydroxy-3-methylpentanoate <=> (S)-3-Methyl-2-oxopentanoic acid. (R)-2,3-Dihydroxy-3-methylpentanoate <=> (S)-3-Methyl-2-oxopentanoic acid + H2O (R05070, EC 4.2.1.9). Catalysed by dihydroxy-acid dehydratase: ilvD.
Step 10: (S)-3-Methyl-2-oxopentanoic acid <=> L-Isoleucine. L-Isoleucine + 2-Oxoglutarate <=> (S)-3-Methyl-2-oxopentanoic acid + L-Glutamate (R02199, EC 2.6.1.42). Catalysed by branched-chain amino acid aminotransferase: ilvE.

Histidine biosynthesis, PRPP => histidine (module M00026, complete in this genome)
Step 1: 5-Phospho-alpha-D-ribose 1-diphosphate <=> 1-(5-Phospho-D-ribosyl)-ATP. 1-(5-Phospho-D-ribosyl)-ATP + Diphosphate <=> ATP + 5-Phospho-alpha-D-ribose 1-diphosphate (R01071, EC 2.4.2.17). Catalysed by ATP phosphoribosyltransferase: hisG (CCDG5_1032); ATP phosphoribosyltransferase regulatory subunit: hisZ (CCDG5_1031).
Step 2: 1-(5-Phospho-D-ribosyl)-ATP <=> Phosphoribosyl-AMP. 1-(5-Phospho-D-ribosyl)-ATP + H2O <=> Phosphoribosyl-AMP + Diphosphate (R04035, EC 3.6.1.31). Catalysed by phosphoribosyl-ATP pyrophosphohydrolase: CCDG5_1040.
Step 3: Phosphoribosyl-AMP <=> 5-(5-Phospho-D-ribosylaminoformimino)-1-(5-phosphoribosyl)-imidazole-4-carboxamide. Phosphoribosyl-AMP + H2O <=> 5-(5-Phospho-D-ribosylaminoformimino)-1-(5-phosphoribosyl)-imidazole-4-carboxamide (R04037, EC 3.5.4.19). Catalysed by phosphoribosyl-AMP cyclohydrolase: CCDG5_1039.
Step 4: 5-(5-Phospho-D-ribosylaminoformimino)-1-(5-phosphoribosyl)-imidazole-4-carboxamide <=> N-(5'-Phospho-D-1'-ribulosylformimino)-5-amino-1-(5''-phospho-D-ribosyl)-4-imidazolecarboxamide (R04640, EC 5.3.1.16). Catalysed by phosphoribosylformimino-5-aminoimidazole carboxamide ribotide isomerase: hisA (CCDG5_1037).
Step 5: N-(5'-Phospho-D-1'-ribulosylformimino)-5-amino-1-(5''-phospho-D-ribosyl)-4-imidazolecarboxamide <=> D-erythro-1-(Imidazol-4-yl)glycerol 3-phosphate. N-(5'-Phospho-D-1'-ribulosylformimino)-5-amino-1-(5''-phospho-D-ribosyl)-4-imidazolecarboxamide + L-Glutamine <=> D-erythro-1-(Imidazol-4-yl)glycerol 3-phosphate + 1-(5'-Phosphoribosyl)-5-amino-4-imidazolecarboxamide + L-Glutamate (R04558, EC 4.3.2.10). Catalysed by imidazole glycerol-phosphate synthase subunit HisF: hisF (CCDG5_1038); imidazole glycerol-phosphate synthase subunit HisH: hisH (CCDG5_1036).
Step 6: D-erythro-1-(Imidazol-4-yl)glycerol 3-phosphate <=> 3-(Imidazol-4-yl)-2-oxopropyl phosphate. D-erythro-1-(Imidazol-4-yl)glycerol 3-phosphate <=> 3-(Imidazol-4-yl)-2-oxopropyl phosphate + H2O (R03457, EC 4.2.1.19). Catalysed by imidazoleglycerol-phosphate dehydratase: hisB (CCDG5_1035).
Step 7: 3-(Imidazol-4-yl)-2-oxopropyl phosphate <=> L-Histidinol phosphate. L-Histidinol phosphate + 2-Oxoglutarate <=> 3-(Imidazol-4-yl)-2-oxopropyl phosphate + L-Glutamate (R03243, EC 2.6.1.9). Catalysed by histidinol-phosphate aminotransferase: CCDG5_1034.
Step 8: L-Histidinol phosphate <=> L-Histidinol. L-Histidinol phosphate + H2O <=> L-Histidinol + Orthophosphate (R03013, EC 3.1.3.15). Catalysed by histidinol-phosphatase (PHP family): CCDG5_1346.
Step 9: L-Histidinol <=> L-Histidinal. L-Histidinol + NAD+ <=> L-Histidinal + NADH + H+ (R03012, EC 1.1.1.23). Catalysed by histidinol dehydrogenase: hisD (CCDG5_1033).
Step 10: L-Histidinal <=> L-Histidine. L-Histidinal + H2O + NAD+ <=> L-Histidine + NADH + H+ (R01163, EC 1.1.1.23). Catalysed by histidinol dehydrogenase: hisD.

Glycolysis (Embden-Meyerhof pathway), glucose => pyruvate (module M00001, complete in this genome)
Step 1: alpha-D-Glucose <=> alpha-D-Glucose 6-phosphate. ATP + alpha-D-Glucose <=> ADP + alpha-D-Glucose 6-phosphate (R01786, EC 2.7.1.2). Catalysed by glucokinase: CCDG5_0965, CCDG5_1986.
Step 2: alpha-D-Glucose 6-phosphate <=> D-Fructose 6-phosphate (R13199, EC 5.3.1.9). Catalysed by glucose-6-phosphate isomerase: pgiA (CCDG5_1391).
Step 3: D-Fructose 6-phosphate <=> D-Fructose 1,6-bisphosphate. ATP + D-Fructose 6-phosphate <=> ADP + D-Fructose 1,6-bisphosphate (R00756, EC 2.7.1.11). Catalysed by 6-phosphofructokinase 1: pfkA (CCDG5_0972).
Step 4: D-Fructose 1,6-bisphosphate <=> Glycerone phosphate + D-Glyceraldehyde 3-phosphate (R01068, EC 4.1.2.13). Catalysed by fructose-bisphosphate aldolase, class II: fba (CCDG5_0264).
Step 5: Glycerone phosphate <=> D-Glyceraldehyde 3-phosphate. D-Glyceraldehyde 3-phosphate <=> Glycerone phosphate (R01015, EC 5.3.1.1). Catalysed by triosephosphate isomerase (TIM): tpiA (CCDG5_1184).
Step 6: D-Glyceraldehyde 3-phosphate <=> 3-Phospho-D-glyceroyl phosphate. D-Glyceraldehyde 3-phosphate + Orthophosphate + NAD+ <=> 3-Phospho-D-glyceroyl phosphate + NADH + H+ (R01061, EC 1.2.1.12). Catalysed by glyceraldehyde 3-phosphate dehydrogenase (phosphorylating): GPD1 (CCDG5_0448).
Step 7: 3-Phospho-D-glyceroyl phosphate <=> 3-Phospho-D-glycerate. ATP + 3-Phospho-D-glycerate <=> ADP + 3-Phospho-D-glyceroyl phosphate (R01512, EC 2.7.2.3). Catalysed by phosphoglycerate kinase: pgk (CCDG5_1185).
Step 8: 3-Phospho-D-glycerate <=> 2-Phospho-D-glycerate. 2-Phospho-D-glycerate <=> 3-Phospho-D-glycerate (R01518, EC 5.4.2.12). Catalysed by 2,3-bisphosphoglycerate-independent phosphoglycerate mutase: gpmI (CCDG5_1183).
Step 9: 2-Phospho-D-glycerate <=> Phosphoenolpyruvate. 2-Phospho-D-glycerate <=> Phosphoenolpyruvate + H2O (R00658, EC 4.2.1.11). Catalysed by enolase 1/2/3: eno (CCDG5_1220).
Step 10: Phosphoenolpyruvate <=> Pyruvate. ATP + Pyruvate <=> ADP + Phosphoenolpyruvate (R00200, EC 2.7.1.40). Catalysed by pyruvate kinase: pyk (CCDG5_1883).

Lysine biosynthesis, DAP aminotransferase pathway, aspartate => lysine (module M00527, complete in this genome)
Step 1: L-Aspartate <=> 4-Phospho-L-aspartate. ATP + L-Aspartate <=> ADP + 4-Phospho-L-aspartate (R00480, EC 2.7.2.4). Catalysed by aspartate kinase: lysC (CCDG5_0137).
Step 2: 4-Phospho-L-aspartate <=> L-Aspartate 4-semialdehyde. L-Aspartate 4-semialdehyde + Orthophosphate + NADP+ <=> 4-Phospho-L-aspartate + NADPH + H+ (R02291, EC 1.2.1.11). Catalysed by aspartate-semialdehyde dehydrogenase: asd (CCDG5_1084).
Step 3: L-Aspartate 4-semialdehyde <=> (2S,4S)-4-Hydroxy-2,3,4,5-tetrahydrodipicolinate. L-Aspartate 4-semialdehyde + Pyruvate <=> (2S,4S)-4-Hydroxy-2,3,4,5-tetrahydrodipicolinate + H2O (R10147, EC 4.3.3.7). Catalysed by 4-hydroxy-tetrahydrodipicolinate synthase: dapA (CCDG5_1085).
Step 4: (2S,4S)-4-Hydroxy-2,3,4,5-tetrahydrodipicolinate <=> 2,3,4,5-Tetrahydrodipicolinate. 2,3,4,5-Tetrahydrodipicolinate + NAD+ + H2O <=> (2S,4S)-4-Hydroxy-2,3,4,5-tetrahydrodipicolinate + NADH + H+ (R04198, EC 1.17.1.8). Catalysed by 4-hydroxy-tetrahydrodipicolinate reductase: dapB (CCDG5_1086). Alternatively: 2,3,4,5-Tetrahydrodipicolinate + NADP+ + H2O <=> (2S,4S)-4-Hydroxy-2,3,4,5-tetrahydrodipicolinate + NADPH + H+ (R04199, EC 1.17.1.8). Catalysed by 4-hydroxy-tetrahydrodipicolinate reductase: dapB.
Step 5: 2,3,4,5-Tetrahydrodipicolinate <=> LL-2,6-Diaminoheptanedioate. LL-2,6-Diaminoheptanedioate + 2-Oxoglutarate <=> 2,3,4,5-Tetrahydrodipicolinate + L-Glutamate + H2O (R07613, EC 2.6.1.83). Catalysed by LL-diaminopimelate aminotransferase: dapL (CCDG5_0888).
Step 6: LL-2,6-Diaminoheptanedioate <=> meso-2,6-Diaminoheptanedioate (R02735, EC 5.1.1.7). Catalysed by diaminopimelate epimerase: dapF (CCDG5_0889).
Step 7: meso-2,6-Diaminoheptanedioate <=> L-Lysine. meso-2,6-Diaminoheptanedioate <=> L-Lysine + CO2 (R00451, EC 4.1.1.20). Catalysed by diaminopimelate decarboxylase: lysA (CCDG5_1127).

UDP-MurNAc biosynthesis, Fru-6P => UDP-MurNAc (module M00995, complete in this genome)
Step 1: D-Fructose 6-phosphate <=> D-Glucosamine 6-phosphate. L-Glutamine + D-Fructose 6-phosphate <=> L-Glutamate + D-Glucosamine 6-phosphate (R00768, EC 2.6.1.16). Catalysed by glutamine---fructose-6-phosphate transaminase (isomerizing): glmS (CCDG5_1122), CCDG5_1988.
Step 2: D-Glucosamine 6-phosphate <=> alpha-D-Glucosamine 1-phosphate. alpha-D-Glucosamine 1-phosphate <=> D-Glucosamine 6-phosphate (R02060, EC 5.4.2.10). Catalysed by phosphoglucosamine mutase: glmM (CCDG5_1448).
Step 3: alpha-D-Glucosamine 1-phosphate <=> N-Acetyl-alpha-D-glucosamine 1-phosphate. Acetyl-CoA + alpha-D-Glucosamine 1-phosphate <=> CoA + N-Acetyl-alpha-D-glucosamine 1-phosphate (R05332, EC 2.3.1.157). Catalysed by bifunctional UDP-N-acetylglucosamine pyrophosphorylase / glucosamine-1-phosphate N-acetyltransferase: glmU (CCDG5_1455).
Step 4: N-Acetyl-alpha-D-glucosamine 1-phosphate <=> UDP-N-acetyl-alpha-D-glucosamine. UTP + N-Acetyl-alpha-D-glucosamine 1-phosphate <=> Diphosphate + UDP-N-acetyl-alpha-D-glucosamine (R00416, EC 2.7.7.23). Catalysed by bifunctional UDP-N-acetylglucosamine pyrophosphorylase / glucosamine-1-phosphate N-acetyltransferase: glmU.
Step 5: UDP-N-acetyl-alpha-D-glucosamine <=> UDP-N-acetyl-3-(1-carboxyvinyl)-D-glucosamine. Phosphoenolpyruvate + UDP-N-acetyl-alpha-D-glucosamine <=> UDP-N-acetyl-3-(1-carboxyvinyl)-D-glucosamine + Orthophosphate (R00660, EC 2.5.1.7). Catalysed by UDP-N-acetylglucosamine 1-carboxyvinyltransferase: murA (CCDG5_1314), murA3 (CCDG5_1556).
Step 6: UDP-N-acetyl-3-(1-carboxyvinyl)-D-glucosamine <=> UDP-N-acetylmuramate. UDP-N-acetylmuramate + NAD+ <=> UDP-N-acetyl-3-(1-carboxyvinyl)-D-glucosamine + NADH + H+ (R03191, EC 1.3.1.98). Catalysed by UDP-N-acetylmuramate dehydrogenase: murB (CCDG5_0966). Alternatively: UDP-N-acetylmuramate + NADP+ <=> UDP-N-acetyl-3-(1-carboxyvinyl)-D-glucosamine + NADPH + H+ (R03192, EC 1.3.1.98). Catalysed by UDP-N-acetylmuramate dehydrogenase: murB.

Tryptophan biosynthesis, chorismate => tryptophan (module M00023, complete in this genome)
Step 1: Chorismate <=> Anthranilate. Chorismate + Ammonia <=> Anthranilate + Pyruvate + H2O (R00985, EC 4.1.3.27). Catalysed by anthranilate synthase component I: trpE (CCDG5_1537); anthranilate synthase component II: trpGD (CCDG5_1536). Alternatively: Chorismate + L-Glutamine <=> Anthranilate + Pyruvate + L-Glutamate (R00986, EC 4.1.3.27). Catalysed by anthranilate synthase component I: trpE; anthranilate synthase component II: trpGD.
Step 2: Anthranilate <=> N-(5-Phospho-D-ribosyl)anthranilate. N-(5-Phospho-D-ribosyl)anthranilate + Diphosphate <=> Anthranilate + 5-Phospho-alpha-D-ribose 1-diphosphate (R01073, EC 2.4.2.18). Catalysed by anthranilate phosphoribosyltransferase: trpD (CCDG5_1535).
Step 3: N-(5-Phospho-D-ribosyl)anthranilate <=> 1-(2-Carboxyphenylamino)-1-deoxy-D-ribulose 5-phosphate (R03509, EC 5.3.1.24). Catalysed by phosphoribosylanthranilate isomerase: CCDG5_1533.
Step 4: 1-(2-Carboxyphenylamino)-1-deoxy-D-ribulose 5-phosphate <=> Indoleglycerol phosphate. 1-(2-Carboxyphenylamino)-1-deoxy-D-ribulose 5-phosphate <=> Indoleglycerol phosphate + CO2 + H2O (R03508, EC 4.1.1.48). Catalysed by indole-3-glycerol phosphate synthase: trpC (CCDG5_1534).
Step 5: Indoleglycerol phosphate <=> L-Tryptophan. L-Serine + Indoleglycerol phosphate <=> L-Tryptophan + D-Glyceraldehyde 3-phosphate + H2O (R02722, EC 4.2.1.20). Catalysed by tryptophan synthase alpha chain: CCDG5_0767, trpA (CCDG5_1531); tryptophan synthase beta chain: trpB (CCDG5_1532).

Threonine biosynthesis, aspartate => homoserine => threonine (module M00018, complete in this genome)
Step 1: L-Aspartate <=> 4-Phospho-L-aspartate. Reaction R00480 (lysC), as in step 1 of module M00527.
Step 2: 4-Phospho-L-aspartate <=> L-Aspartate 4-semialdehyde. Reaction R02291 (asd), as in step 2 of module M00527.
Step 3: L-Aspartate 4-semialdehyde <=> L-Homoserine. L-Homoserine + NAD+ <=> L-Aspartate 4-semialdehyde + NADH + H+ (R01773, EC 1.1.1.3). Catalysed by homoserine dehydrogenase: CCDG5_0139. Alternatively: L-Homoserine + NADP+ <=> L-Aspartate 4-semialdehyde + NADPH + H+ (R01775, EC 1.1.1.3). Catalysed by homoserine dehydrogenase: CCDG5_0139.
Step 4: L-Homoserine <=> O-Phospho-L-homoserine. ATP + L-Homoserine <=> ADP + O-Phospho-L-homoserine (R01771, EC 2.7.1.39). Catalysed by homoserine kinase: thrB (CCDG5_0138).
Step 5: O-Phospho-L-homoserine <=> L-Threonine. O-Phospho-L-homoserine + H2O <=> L-Threonine + Orthophosphate (R01466, EC 4.2.3.1). Catalysed by threonine synthase: CCDG5_1135.

Ornithine biosynthesis, glutamate => ornithine (module M00028, complete in this genome)
Step 1: L-Glutamate <=> N-Acetyl-L-glutamate. Acetyl-CoA + L-Glutamate <=> CoA + N-Acetyl-L-glutamate (R00259, EC 2.3.1.1). Catalysed by glutamate N-acetyltransferase / amino-acid N-acetyltransferase: argJ (CCDG5_1712).
Step 2: N-Acetyl-L-glutamate <=> N-Acetyl-L-glutamate 5-phosphate. ATP + N-Acetyl-L-glutamate <=> ADP + N-Acetyl-L-glutamate 5-phosphate (R02649, EC 2.7.2.8). Catalysed by acetylglutamate kinase: argB (CCDG5_1711).
Step 3: N-Acetyl-L-glutamate 5-phosphate <=> N-Acetyl-L-glutamate 5-semialdehyde. N-Acetyl-L-glutamate 5-semialdehyde + Orthophosphate + NADP+ <=> N-Acetyl-L-glutamate 5-phosphate + NADPH + H+ (R03443, EC 1.2.1.38). Catalysed by N-acetyl-gamma-glutamyl-phosphate reductase: argC (CCDG5_1713).
Step 4: N-Acetyl-L-glutamate 5-semialdehyde <=> N-Acetylornithine. N-Acetylornithine + 2-Oxoglutarate <=> N-Acetyl-L-glutamate 5-semialdehyde + L-Glutamate (R02283, EC 2.6.1.11). Catalysed by acetylornithine/N-succinyldiaminopimelate aminotransferase: argD (CCDG5_1710).
Step 5: N-Acetylornithine <=> L-Ornithine. N-Acetylornithine + L-Glutamate <=> L-Ornithine + N-Acetyl-L-glutamate (R02282, EC 2.3.1.35). Catalysed by glutamate N-acetyltransferase / amino-acid N-acetyltransferase: argJ.

Guanine ribonucleotide biosynthesis, IMP => GDP,GTP (module M00050, complete in this genome)
Step 1: IMP <=> Xanthosine 5'-phosphate. IMP + NAD+ + H2O <=> Xanthosine 5'-phosphate + NADH + H+ (R01130, EC 1.1.1.205). Catalysed by IMP dehydrogenase: guaB (CCDG5_1923).
Step 2: Xanthosine 5'-phosphate <=> GMP. ATP + Xanthosine 5'-phosphate + Ammonia <=> AMP + Diphosphate + GMP (R01230, EC 6.3.5.2). Catalysed by GMP synthase (glutamine-hydrolysing): guaA (CCDG5_1273). Alternatively: ATP + Xanthosine 5'-phosphate + L-Glutamine + H2O <=> AMP + Diphosphate + GMP + L-Glutamate (R01231, EC 6.3.5.2). Catalysed by GMP synthase (glutamine-hydrolysing): guaA.
Step 3: GMP <=> GDP. ATP + GMP <=> ADP + GDP (R00332, EC 2.7.4.8). Catalysed by guanylate kinase: CCDG5_1297.
Step 4: GDP <=> GTP. ATP + GDP <=> ADP + GTP (R00330, EC 2.7.4.6). Catalysed by nucleoside-diphosphate kinase: CCDG5_1639.

Pyrimidine ribonucleotide biosynthesis, UMP => UDP/UTP,CDP/CTP (module M00052, complete in this genome)
Step 1: UMP <=> UDP. ATP + UMP <=> ADP + UDP (R00158, EC 2.7.4.22). Catalysed by uridylate kinase: pyrH (CCDG5_1650).
Step 2: UDP <=> UTP. ATP + UDP <=> ADP + UTP (R00156, EC 2.7.4.6). Catalysed by nucleoside-diphosphate kinase: CCDG5_1639.
Step 3: UTP <=> CTP. ATP + UTP + Ammonia <=> ADP + Orthophosphate + CTP (R00571, EC 6.3.4.2). Catalysed by CTP synthase: pyrG (CCDG5_1610). Alternatively: ATP + UTP + L-Glutamine + H2O <=> ADP + Orthophosphate + CTP + L-Glutamate (R00573, EC 6.3.4.2). Catalysed by CTP synthase: pyrG.
Step 4: CTP <=> CDP. ATP + CDP <=> ADP + CTP (R00570, EC 2.7.4.6). Catalysed by nucleoside-diphosphate kinase: CCDG5_1639.

Glucuronate degradation, glucuronate => pyruvate + glyceraldehyde-3P (module M00061, complete in this genome)
Step 1: D-Glucuronate <=> D-Fructuronate (R01482, EC 5.3.1.12). Catalysed by glucuronate isomerase: uxaC (CCDG5_0573).
Step 2: D-Fructuronate <=> D-Mannonate. D-Mannonate + NAD+ <=> D-Fructuronate + NADH + H+ (R02454, EC 1.1.1.57). Catalysed by fructuronate reductase: CCDG5_0053.
Step 3: D-Mannonate <=> 2-Dehydro-3-deoxy-D-gluconate. D-Mannonate <=> 2-Dehydro-3-deoxy-D-gluconate + H2O (R05606, EC 4.2.1.8). Catalysed by mannonate dehydratase: uxuA1 (CCDG5_0052), uxuA3 (CCDG5_1994).
Step 4: 2-Dehydro-3-deoxy-D-gluconate <=> 2-Dehydro-3-deoxy-6-phospho-D-gluconate. ATP + 2-Dehydro-3-deoxy-D-gluconate <=> ADP + 2-Dehydro-3-deoxy-6-phospho-D-gluconate (R01541, EC 2.7.1.45). Catalysed by 2-dehydro-3-deoxygluconokinase: CCDG5_0575.
Step 5: 2-Dehydro-3-deoxy-6-phospho-D-gluconate <=> Pyruvate + D-Glyceraldehyde 3-phosphate. 2-Dehydro-3-deoxy-6-phospho-D-gluconate <=> D-Glyceraldehyde 3-phosphate + Pyruvate (R05605, EC 4.1.2.14). Catalysed by 2-dehydro-3-deoxyphosphogluconate aldolase / (4S)-4-hydroxy-2-oxoglutarate aldolase: CCDG5_0574.

Citrate cycle, first carbon oxidation, oxaloacetate => 2-oxoglutarate (module M00010, complete in this genome)
Step 1: Oxaloacetate + Acetyl-CoA <=> Citrate. Citrate + CoA <=> Acetyl-CoA + H2O + Oxaloacetate (R00351, EC 2.3.3.5). Catalysed by 2-methylcitrate synthase: CCDG5_0538.
Step 2: Citrate <=> Isocitrate. Citrate <=> cis-Aconitate + H2O (R01325, EC 4.2.1.3). Catalysed by aconitate hydratase A / 2-methylisocitrate dehydratase: CCDG5_1614. Then: Isocitrate <=> cis-Aconitate + H2O (R01900, EC 4.2.1.3). Catalysed by aconitate hydratase A / 2-methylisocitrate dehydratase: CCDG5_1614. Alternatively: Citrate <=> Isocitrate (R01324, EC 4.2.1.3). Catalysed by aconitate hydratase A / 2-methylisocitrate dehydratase: CCDG5_1614.
Step 3: Isocitrate <=> 2-Oxoglutarate. Isocitrate + NAD+ <=> 2-Oxoglutarate + CO2 + NADH + H+ (R00709, EC 1.1.1.41). Catalysed by isocitrate dehydrogenase (NAD+): CCDG5_1613.

NAD biosynthesis, aspartate => quinolinate => NAD (module M00115, complete in this genome)
Step 1: L-Aspartate <=> Iminoaspartate. L-Aspartate + Oxygen <=> Iminoaspartate + Hydrogen peroxide (R00481, EC 1.4.3.16). Catalysed by L-aspartate oxidase: nadB (CCDG5_1895).
Step 2: Iminoaspartate <=> Quinolinate. Quinolinate + 2 H2O + Orthophosphate <=> Iminoaspartate + Glycerone phosphate (R04292, EC 2.5.1.72). Catalysed by quinolinate synthase: nadA (CCDG5_0498).
Step 3: Quinolinate <=> Nicotinate D-ribonucleotide. Nicotinate D-ribonucleotide + Diphosphate + CO2 <=> Quinolinate + 5-Phospho-alpha-D-ribose 1-diphosphate (R03348, EC 2.4.2.19). Catalysed by nicotinate-nucleotide pyrophosphorylase (carboxylating): nadC (CCDG5_1896).
Step 4: Nicotinate D-ribonucleotide <=> Deamino-NAD+. ATP + Nicotinate D-ribonucleotide <=> Diphosphate + Deamino-NAD+ (R03005, EC 2.7.7.18). Catalysed by nicotinate-nucleotide adenylyltransferase: CCDG5_0474.
Step 5: Deamino-NAD+ <=> NAD+. ATP + Deamino-NAD+ + L-Glutamine + H2O <=> AMP + Diphosphate + NAD+ + L-Glutamate (R00257, EC 6.3.5.1). Catalysed by NAD+ synthase (glutamine-hydrolysing): CCDG5_0615.

Pentose phosphate pathway, non-oxidative phase, fructose-6P => ribose-5P (module M00007, complete in this genome)
Step 1: D-Fructose 6-phosphate + D-Glyceraldehyde 3-phosphate <=> D-Erythrose 4-phosphate + D-Xylulose 5-phosphate (R01067, EC 2.2.1.1). Catalysed by transketolase: CCDG5_1582, CCDG5_1583, CCDG5_1860, CCDG5_1861, CCDG5_1940, CCDG5_1941.
Step 2: D-Erythrose 4-phosphate + D-Fructose 6-phosphate <=> Sedoheptulose 7-phosphate + D-Glyceraldehyde 3-phosphate. Sedoheptulose 7-phosphate + D-Glyceraldehyde 3-phosphate <=> D-Erythrose 4-phosphate + D-Fructose 6-phosphate (R08575, EC 2.2.1.2). Catalysed by transaldolase: tal (CCDG5_1565).
Step 3: Sedoheptulose 7-phosphate + D-Glyceraldehyde 3-phosphate <=> D-Ribose 5-phosphate + D-Xylulose 5-phosphate (R01641, EC 2.2.1.1). Catalysed by transketolase: CCDG5_1582, CCDG5_1583, CCDG5_1860, CCDG5_1861, CCDG5_1940, CCDG5_1941.
Step 4: D-Xylulose 5-phosphate <=> D-Ribulose 5-phosphate. D-Ribulose 5-phosphate <=> D-Xylulose 5-phosphate (R01529, EC 5.1.3.1). Catalysed by ribulose-phosphate 3-epimerase: RPE (CCDG5_1893).
Step 5: D-Ribulose 5-phosphate <=> D-Ribose 5-phosphate. D-Ribose 5-phosphate <=> D-Ribulose 5-phosphate (R01056, EC 5.3.1.6). Catalysed by ribose 5-phosphate isomerase B: CCDG5_1278.

Galacturonate degradation, bacteria, galacturonate => pyruvate + glyceraldehyde-3P (module M00631, complete in this genome)
Step 1: D-Galacturonate <=> D-Tagaturonate (R01983, EC 5.3.1.12). Catalysed by glucuronate isomerase: uxaC.
Step 2: D-Tagaturonate <=> D-Altronate. D-Altronate + NAD+ <=> D-Tagaturonate + NADH + H+ (R02555, EC 1.1.1.58). Catalysed by tagaturonate reductase: uxaB (CCDG5_0571).
Step 3: D-Altronate <=> 2-Dehydro-3-deoxy-D-gluconate. D-Altronate <=> 2-Dehydro-3-deoxy-D-gluconate + H2O (R01540, EC 4.2.1.7). Catalysed by altronate hydrolase: uxaA (CCDG5_0572).
Step 4: 2-Dehydro-3-deoxy-D-gluconate <=> 2-Dehydro-3-deoxy-6-phospho-D-gluconate. Reaction R01541 (CCDG5_0575), as in step 4 of module M00061.
Step 5: 2-Dehydro-3-deoxy-6-phospho-D-gluconate <=> Pyruvate + D-Glyceraldehyde 3-phosphate. Reaction R05605 (CCDG5_0574), as in step 5 of module M00061.

Adenine ribonucleotide biosynthesis, IMP => ADP,ATP (module M00049, complete in this genome)
Step 1: IMP <=> N6-(1,2-Dicarboxyethyl)-AMP. GTP + IMP + L-Aspartate <=> GDP + Orthophosphate + N6-(1,2-Dicarboxyethyl)-AMP (R01135, EC 6.3.4.4). Catalysed by adenylosuccinate synthase: purA (CCDG5_0892).
Step 2: N6-(1,2-Dicarboxyethyl)-AMP <=> AMP. N6-(1,2-Dicarboxyethyl)-AMP <=> Fumarate + AMP (R01083, EC 4.3.2.2). Catalysed by adenylosuccinate lyase: ADSL (CCDG5_0037).
Step 3: AMP <=> ADP. ATP + AMP <=> 2 ADP (R00127, EC 2.7.4.3). Catalysed by adenylate kinase: adk (CCDG5_0202).
Step 4: ADP <=> ATP. ATP + NDP <=> ADP + Nucleoside triphosphate (R00331, EC 2.7.4.6). Catalysed by nucleoside-diphosphate kinase: CCDG5_1639.

Polyamine biosynthesis, arginine => agmatine => putrescine => spermidine (module M00133, complete in this genome)
Step 1: L-Arginine <=> Agmatine. L-Arginine <=> Agmatine + CO2 (R00566, EC 4.1.1.19). Catalysed by arginine decarboxylase: CCDG5_1251, speA (CCDG5_1742).
Step 2: Agmatine <=> Putrescine. Agmatine + H2O <=> Putrescine + Urea (R01157, EC 3.5.3.11). Catalysed by agmatinase: speB (CCDG5_0304).
Step 3: New starting compound: S-Adenosyl-L-methionine <=> S-Adenosylmethioninamine. S-Adenosyl-L-methionine + H+ <=> S-Adenosylmethioninamine + CO2 (R00178, EC 4.1.1.50). Catalysed by S-adenosylmethionine decarboxylase: speD (CCDG5_0302).
Step 4: S-Adenosylmethioninamine + Putrescine <=> Spermidine. S-Adenosylmethioninamine + Putrescine <=> 5'-Methylthioadenosine + Spermidine (R01920, EC 2.5.1.16). Catalysed by spermidine synthase: speE1 (CCDG5_0303), speE3 (CCDG5_1250).

C1-unit interconversion, prokaryotes (module M00140, complete in this genome)
Step 1: Tetrahydrofolate <=> 5,10-Methylenetetrahydrofolate. 5,10-Methylenetetrahydrofolate + Glycine + H2O <=> Tetrahydrofolate + L-Serine (R00945, EC 2.1.2.1). Catalysed by glycine hydroxymethyltransferase: glyA (CCDG5_1952).
Step 2: 5,10-Methylenetetrahydrofolate <=> 5,10-Methenyltetrahydrofolate. 5,10-Methylenetetrahydrofolate + NADP+ <=> 5,10-Methenyltetrahydrofolate + NADPH (R01220, EC 1.5.1.5). Catalysed by methylenetetrahydrofolate dehydrogenase (NADP+) / methenyltetrahydrofolate cyclohydrolase: folD (CCDG5_0608).
Step 3: 5,10-Methenyltetrahydrofolate <=> 10-Formyltetrahydrofolate. 5,10-Methenyltetrahydrofolate + H2O <=> 10-Formyltetrahydrofolate + H+ (R01655, EC 3.5.4.9). Catalysed by methylenetetrahydrofolate dehydrogenase (NADP+) / methenyltetrahydrofolate cyclohydrolase: folD.
Step 4: 10-Formyltetrahydrofolate <=> Tetrahydrofolate. Tetrahydrofolate + Formate + ATP <=> ADP + Orthophosphate + 10-Formyltetrahydrofolate (R00943, EC 6.3.4.3). Catalysed by formate--tetrahydrofolate ligase: fhs (CCDG5_1275).

Coenzyme A biosynthesis, pantothenate => CoA (module M00120, complete in this genome)
Step 1: Pantothenate <=> D-4'-Phosphopantothenate. ATP + Pantothenate <=> ADP + D-4'-Phosphopantothenate (R03018, EC 2.7.1.33). Catalysed by type III pantothenate kinase: coaX (CCDG5_0873), CCDG5_1090.
Step 2: D-4'-Phosphopantothenate <=> (R)-4'-Phosphopantothenoyl-L-cysteine. CTP + D-4'-Phosphopantothenate + L-Cysteine <=> CMP + Diphosphate + (R)-4'-Phosphopantothenoyl-L-cysteine (R04231, EC 6.3.2.5). Catalysed by phosphopantothenate---cysteine ligase (CTP): CCDG5_1089.
Step 3: (R)-4'-Phosphopantothenoyl-L-cysteine <=> Pantetheine 4'-phosphate. (R)-4'-Phosphopantothenoyl-L-cysteine <=> Pantetheine 4'-phosphate + CO2 (R03269, EC 4.1.1.36). Catalysed by phosphopantothenoylcysteine decarboxylase: coaC (CCDG5_1088).
